Cardiolipin Biosynthesis CL(10:0/13:0/i-14:0/i-24:0) (SMP0177304)

Organism: Homo sapiens
Category: Metabolite Pathway / Metabolic

Summary
Cardiolipin (CL) is an important component of the inner mitochondrial membrane where it constitutes about 20% of the total lipid composition. It is essential for the optimal function of numerous enzymes that are involved in mitochondrial energy metabolism (Wikipedia). Cardiolipin biosynthesis occurs mainly in the mitochondria, but there also exists an alternative synthesis route for CDP-diacylglycerol that takes place in the endoplasmic reticulum. This second route may supplement this pathway. All membrane-localized enzymes are coloured dark green in the image. First, dihydroxyacetone phosphate (or glycerone phosphate) from glycolysis is used by the cytosolic enzyme glycerol-3-phosphate dehydrogenase [NAD(+)] to synthesize sn-glycerol 3-phosphate. Second, the mitochondrial outer membrane enzyme glycerol-3-phosphate acyltransferase esterifies an acyl-group to the sn-1 position of sn-glycerol 3-phosphate to form 1-acyl-sn-glycerol 3-phosphate (lysophosphatidic acid or LPA). Third, the enzyme 1-acyl-sn-glycerol-3-phosphate acyltransferase converts LPA into phosphatidic acid (PA or 1,2-diacyl-sn-glycerol 3-phosphate) by esterifying an acyl-group to the sn-2 position of the glycerol backbone. PA is then transferred to the inner mitochondrial membrane to continue cardiolipin synthesis. Fourth, magnesium-dependent phosphatidate cytidylyltransferase catalyzes the conversion of PA into CDP-diacylglycerol. Fifth, CDP-diacylglycerol--glycerol-3-phosphate 3-phosphatidyltransferase synthesizes phosphatidylglycerophosphate (PGP). Sixth, phosphatidylglycerophosphatase and protein-tyrosine phosphatase dephosphorylates PGP to form phosphatidylglycerol (PG). Last, cardiolipin synthase catalyzes the synthesis of cardiolipin by transferring a phosphatidyl group from a second CDP-diacylglycerol to PG. It requires a divalent metal cation cofactor.

Reactions among these elements
1. Dihydroxyacetone phosphate + NADH => Glycerol 3-phosphate + NAD; enzyme: Glycerol-3-phosphate dehydrogenase [NAD(+)], cytoplasmic (GPD1)
2. Decanoyl-CoA + Glycerol 3-phosphate => Coenzyme A + LysoPA(10:0/0:0); enzyme: Glycerol-3-phosphate acyltransferase (GPAM), glycerol-3-phosphate acyltransferase
3. LysoPA(10:0/0:0) + Tridecanoyl-CoA => Coenzyme A + PA(10:0/13:0); enzyme: 1-Acyl-sn-glycerol-3-phosphate acyltransferase epsilon

Proteins
Glycerol-3-phosphate dehydrogenase [NAD(+)], cytoplasmic (GPD1, P21695); 1-Acyl-sn-glycerol-3-phosphate acyltransferase epsilon (AGPAT5, Q9NUQ2); Phosphatidate cytidylyltransferase 2 (CDS2, O95674); CDP-diacylglycerol--glycerol-3-phosphate 3-phosphatidyltransferase, mitochondrial (PGS1, Q32NB8); Phosphatidylglycerophosphatase and protein-tyrosine phosphatase 1 (PTPMT1, Q8WUK0); Cardiolipin synthase (CRLS1, Q9UJA2); Glycerol-3-phosphate acyltransferase

Genes in the diagram
GPAM

Metabolites
CDP-DG(i-14:0/i-24:0); Coenzyme A; Cytidine monophosphate; Cytidine triphosphate; Decanoyl-CoA; Dihydroxyacetone phosphate; Glycerol 3-phosphate; Hydrogen Ion; LysoPA(10:0/0:0); NAD; NADH; PA(10:0/13:0); PG(16:0/16:0); Phosphate; Pyrophosphate; Tridecanoyl-CoA; Water

References
PMID 16678169, PMID 21173190, PMID 22409430, PMID 16460752, PMID 24549054, PMID 7772607, PMID 14702039, PMID 17974005